Pathway: Polyketide sugar unit biosynthesis - Escherichia coli K-12 BW2952
KEGG pathway ebw00523
Organism: Escherichia coli K-12 BW2952 (Prokaryotes > Bacteria > Enterobacteria > Escherichia)
The steps and any description are KEGG's general ones. This genome's genes are matched to them by orthology.
Class: Metabolism > Metabolism of terpenoids and polyketides

dTDP-L-Rha biosynthesis, Glc-1P => dTDP-L-Rha (module M00793, complete in this genome)
1) D-Glucose 1-phosphate => dTDP-glucose. dTTP + D-Glucose 1-phosphate <=> Diphosphate + dTDP-glucose (R02328, EC 2.7.7.24). Catalysed by glucose-1-phosphate thymidylyltransferase: rfbA (BWG_1829), rffH (BWG_3471).
2) dTDP-glucose => dTDP-4-oxo-6-deoxy-D-glucose. dTDP-glucose <=> dTDP-4-oxo-6-deoxy-D-glucose + H2O (R06513, EC 4.2.1.46). Catalysed by dTDP-glucose 4,6-dehydratase: rfbB (BWG_1831), rffG (BWG_3470).
3) dTDP-4-oxo-6-deoxy-D-glucose <=> dTDP-4-dehydro-beta-L-rhamnose (R06514, EC 5.1.3.13). Catalysed by dTDP-4-dehydrorhamnose 3,5-epimerase: rfbC (BWG_1828).
4) dTDP-4-dehydro-beta-L-rhamnose => dTDP-L-rhamnose. dTDP-L-rhamnose + NADP+ <=> dTDP-4-dehydro-beta-L-rhamnose + NADPH + H+ (R02777, EC 1.1.1.133). Catalysed by dTDP-4-dehydrorhamnose reductase: rfbD (BWG_1830).

Modules complete in this genome
- dTDP-L-Rha biosynthesis, Glc-1P => dTDP-L-Rha (M00793)
